DF (cumbof/muODE): phenyl adenosylcobamide biosynthesis from adenosylcobinamide-GDP
Organism: an organism or community that the file does not name
4 reactions and 1 gene.

1. alpha-ribazole 5-phosphate phosphatase (rxn03150_c0), EC 3.1.3.73
   H2O + alpha-Ribazole 5'-phosphate -> Phosphate + alpha-Ribazole  (cytosol)

2. Adenosylcobalamin 5'-phosphate synthase (rxn03538_c0), EC 2.7.8.26
   alpha-Ribazole + Adenosylcobinamide-GDP <-> H+ + GMP + Calomide  (cytosol)
   Genes: CP102279_1_2024

3. adenosylcobinamide-GDP ribazoletransferase (rxn46006_c0), EC 2.7.8.26
   Adenosylcobinamide-GDP + N1-(5-Phospho-alpha-D-ribosyl)-5-hydroxybenzimidazole -> H+ + GMP + Coalpha-[alpha-(5-hydroxybenzimidazolyl)]-Cobeta-adenosylcobamide 5'-phosphate  (cytosol)
   Genes: CP102279_1_2024

4. adenosylcobalamin/?-ribazole phosphatase (rxn48494_c0), EC 3.1.3.73
   H2O + Coalpha-[alpha-(5-hydroxybenzimidazolyl)]-Cobeta-adenosylcobamide 5'-phosphate -> Phosphate + Coalpha-[alpha-(5-hydroxybenzimidazolyl)]-Cobeta-adenosylcobamide  (cytosol)